AGORA2 Staphylococcus aureus subsp aureus 21196: Heme synthesis
Organism: Staphylococcus aureus subsp aureus 21196
10 reactions and 10 genes.

1. glutamate-1-semialdehyde aminotransferase, EC 5.4.3.8
   L-Glutamate 1-semialdehyde ⇌ 5-Amino-4-oxopentanoate  (cytosol)
   Genes: SA21196_RS11300 or SA21196_RS14500

2. Porphobilinogen Synthase, EC 4.2.1.24
   2 5-Amino-4-oxopentanoate → 2 Water + proton + Porphobilinogen  (cytosol)
   Genes: SA21196_RS14505

3. Hydroxymethylbilane Synthase, EC 2.5.1.61, 4.3.1.8
   Water + 4 Porphobilinogen → Hydroxymethylbilane + 4 Ammonium  (cytosol)
   Genes: SA21196_RS14515

4. Uroporphyrinogen-Iii Synthase, EC 4.2.1.75
   Hydroxymethylbilane → Water + Uroporphyrinogen III  (cytosol)
   Genes: SA21196_RS14510

5. Uroporphyrinogen Decarboxylase (Uroporphyrinogen Iii), EC 4.1.1.37
   4 proton + Uroporphyrinogen III → 4 Carbon dioxide + Coproporphyrinogen III  (cytosol)
   Genes: SA21196_RS13020

6. Coproporphyrinogen Oxidase (O2 Required), EC 1.3.3.3
   Coproporphyrinogen III + 2 proton + O2 → 2 Carbon dioxide + 2 Water + Protoporphyrinogen IX  (cytosol)
   Genes: SA21196_RS14140

7. protoporphyrin hydrolase, EC 1.3.3.4
   3 O2 + 2 Protoporphyrinogen IX → 6 Water + 2 Protoporphyrin  (cytosol)
   Genes: SA21196_RS13030

8. Ferrochelatase, Cytosol
   Fe2+ + Protoporphyrin → 2 proton + Protoheme  (cytosol)
   Genes: SA21196_RS13025

9. Heme O synthase, EC 2.5.1.-
   Farnesyl diphosphate + Water + Protoheme → Heme O + Diphosphate  (cytosol)
   Genes: SA21196_RS16885

10. uroporphyrinogen decarboxylase (uroporphyrinogen I), EC 4.1.1.37
   UroporphyrinogenI + 4 proton → 4 Carbon dioxide + Coproporphyrinogen I  (cytosol)
   Genes: SA21196_RS13020